Propanoate metabolism in Pseudomonas aeruginosa PAO1
Subsystem of iPAE1146_1 (CMMrB/MetabolicNetworkCCBH4851), a genome-scale metabolic model of Pseudomonas aeruginosa PAO1. It holds 9 reactions and 16 genes.

reaction | equation | compartment | EC | gene rule | PMID
rxn00501: methylmalonate-semialdehyde dehydrogenase (malonic semialdehyde) | NAD + CoA + 3-Oxopropanoate <-> NADH + CO2 + Acetyl-CoA | cytoplasm | 1.2.1.18, 1.2.1.27 | PA0130 or PA0747 or mmsA | -
rxn00533: acetyl-CoA carboxylase | Acetyl-CoA + ATP + H2CO3 <-> H+ + Phosphate + ADP + Malonyl-CoA | cytoplasm | 6.4.1.2 | accA and accB and accC and accD | -
rxn00671: methylmalonate-semialdehyde dehydrogenase | NAD + CoA + 3-Oxo-2-methylpropanoate <-> NADH + CO2 + Propionyl-CoA | cytoplasm | 1.2.1.27 | mmsA or PA0130 or PA0747 | -
rxn00675: Propinol adenylate:CoA ligase (AMP-forming) | CoA + Propionyladenylate <-> Propionyl-CoA + AMP | cytoplasm | 6.2.1.1, 6.2.1.17 | (acsB) or (acsA) or (PA3568) or (PA2555) | -
rxn00670: acetyl-CoA:phosphate acetyltransferase | H+ + Phosphate + Propionyl-CoA <-> CoA + Propionyl phosphate | cytoplasm | 2.3.1.8 | pta | - Closed in the default model.
rxn00985: ATP:acetate phosphotransferase | H+ + ATP + Propionate <-> ADP + Propionyl phosphate | cytoplasm | 2.7.2.1, 2.7.2.15 | ackA | - Closed in the default model.
rxn00986: Propanoate:CoA ligase (AMP-forming) | PPi + Propionyladenylate -> H+ + ATP + Propionate | cytoplasm | 6.2.1.1, 6.2.1.17 | (acsB) or (acsA) or (PA3568) or (PA2555) | - Closed in the default model.
rxn00285: succinyl-CoA synthetase (ADP-forming) | CoA + Succinate + ATP <-> Phosphate + ADP + Succinyl-CoA | cytoplasm | 6.2.1.4, 6.2.1.5 | sucC and sucD | -
rxn00656: beta-alanine--pyruvate transaminase | 3-Oxopropanoate + L-Alanine <-> Pyruvate + beta-Alanine | cytoplasm | 2.6.1.18 | PA0132 | -

Genes: PA0130, PA0747, mmsA, acsB, acsA, PA3568, PA2555, sucC, sucD, accA, accB, accC, accD, PA0132, pta, ackA